Alanine, aspartate and glutamate metabolism in Bifidobacterium dentium (metagenomic species pangenome msp_0570)
Subsystem of Gut microbiome atlas model msp_0570, a genome-scale metabolic model of Bifidobacterium dentium (metagenomic species pangenome msp_0570). It holds 18 reactions.
The model file names no subsystems; reactions are grouped by the subsystem or pathway that their identifiers have in BiGG, VMH, KEGG or MetaCyc, so a group may be only a fragment of its pathway.

1. L-Glutamate:NADP+ oxidoreductase (deaminating), EC 1.4.1.3, 1.4.1.4
   NADPH + NH3 + 2-Oxoglutarate + H+ => H2O + NADP + L-Glutamate  (cytosol)

2. L-Glutamate:ammonia ligase (ADP-forming), EC 6.3.1.2
   ATP + NH3 + L-Glutamate => ADP + Phosphate + L-Glutamine + H+  (cytosol)

3. L-Glutamate:NADP+ oxidoreductase (transaminating), EC 1.4.1.13
   NADPH + 2-Oxoglutarate + L-Glutamine + H+ => NADP + 2 L-Glutamate  (cytosol)

4. L-Alanine:2-oxoglutarate aminotransferase, EC 2.6.1.2
   2-Oxoglutarate + L-Alanine <=> Pyruvate + L-Glutamate  (cytosol)

5. L-Glutamate 1-carboxy-lyase, EC 4.1.1.15, 4.1.1.19
   L-Glutamate + H+ => CO2 + GABA  (cytosol)

6. 4-Aminobutanoate:2-oxoglutarate aminotransferase, EC 2.6.1.19
   2-Oxoglutarate + GABA <=> L-Glutamate + 4-Oxobutanoate  (cytosol)

7. L-Aspartate:2-oxoglutarate aminotransferase, EC 2.6.1.1
   2-Oxoglutarate + L-Aspartate <=> L-Glutamate + Oxaloacetate  (cytosol)

8. Succinate-semialdehyde:NAD+ oxidoreductase, EC 1.2.1.16, 1.2.1.24
   H2O + NAD + 4-Oxobutanoate => NADH + Succinate + 2 H+  (cytosol)

9. Succinate-semialdehyde:NADP+ oxidoreductase, EC 1.2.1.16
   H2O + NADP + 4-Oxobutanoate => NADPH + Succinate + 2 H+  (cytosol)

10. L-Glutamine amidohydrolase, EC 3.5.1.2, 3.5.1.38, 6.3.5.5
   H2O + L-Glutamine => NH3 + L-Glutamate  (cytosol)

11. L-aspartate:L-glutamine amido-ligase (AMP-forming), EC 6.3.5.4
   H2O + ATP + L-Aspartate + L-Glutamine => PPi + AMP + L-Glutamate + L-Asparagine  (cytosol)

12. L-Asparagine amidohydrolase, EC 3.5.1.1, 3.5.1.38
   H2O + L-Asparagine => NH3 + L-Aspartate  (cytosol)

13. L-Aspartate:ammonia ligase (AMP-forming), EC 6.3.1.1
   ATP + NH3 + L-Aspartate => PPi + AMP + L-Asparagine  (cytosol)

14. L-Aspartate ammonia-lyase, EC 3.5.1.38, 4.3.1.1
   L-Aspartate => NH3 + Fumarate  (cytosol)

15. L-Aspartate racemase, EC 5.1.1.13
   L-Aspartate <=> D-Aspartate  (cytosol)

16. L-Citrulline:L-aspartate ligase (AMP-forming), EC 6.3.4.5
   ATP + L-Aspartate + Citrulline <=> PPi + AMP + L-Argininosuccinate  (cytosol)

17. N-(L-Argininosuccinate) arginie-lyase, EC 4.3.2.1
   L-Argininosuccinate => L-Arginine + Fumarate  (cytosol)

18. L-Glutamine:D-fructose-6-phosphate aminotransferase (hexose, EC 2.6.1.16
   L-Glutamine + D-fructose-6-phosphate => L-Glutamate + D-Glucosamine phosphate  (cytosol)